2702.191 (emmamglass/Gardnerella_Pangenome): Terpenoid backbone biosynthesis
Organism: Gardnerella vaginalis
9 reactions and 7 genes.
The model file names no subsystems; reactions are grouped by the subsystem or pathway that their identifiers have in BiGG, VMH, KEGG or MetaCyc, so a group may be only a fragment of its pathway.
Gene identifiers with a prefix, such as gvg:HMPREF0421_21152, appear to be sequence matches in KEGG and can belong to other species.

1. Atp:(R)-5-Diphosphomevalonate Carboxy-Lyase (Adding Atp; Isopentenyl-Diphosphate-Forming), EC 4.1.1.33
   5-diphosphomevalonate + ATP => Isopentenyldiphosphate + ADP + Phosphate + CO2  (cytosol)
   Genes: gvg:HMPREF0421_21152

2. Di-Trans,Poly-Cis-Decaprenyl-Diphosphate:Isopentenyl-Diphosphate, EC 2.5.1.31
   7 Isopentenyldiphosphate + trans,trans,cis-Geranylgeranyl diphosphate => Bactoprenyl diphosphate + 7 PPi + 7 H+  (cytosol)
   Genes: gvg:HMPREF0421_20508

3. Isopentenylpyrophosphate Isomerase, EC 5.3.3.2
   Isopentenyldiphosphate <=> DMAPP  (cytosol)
   Genes: gvg:HMPREF0421_21151 or piv:NCTC13079_01562

4. (2E,6E)-farnesyl diphosphate synthetase, EC 2.5.1.1
   Isopentenyldiphosphate + DMAPP => PPi + H+ + Geranyldiphosphate  (cytosol)
   Genes: gvg:HMPREF0421_20604

5. (2E,6E)-farnesyl diphosphate synthase, EC 2.5.1.10
   Geranyldiphosphate + Isopentenyldiphosphate => Farnesyldiphosphate + PPi + H+  (cytosol)
   Genes: gvg:HMPREF0421_20604

6. Trans,Trans-Farnesyl-Diphosphate:Isopentenyl-Diphosphate Farnesyltranstransferase, EC 2.5.1.29
   Isopentenyldiphosphate + Farnesyldiphosphate => Geranylgeranyl diphosphate + PPi + H+  (cytosol)
   Genes: gvg:HMPREF0421_20604

7. (E)-4-hydroxy-3-methylbut-2-en-1-yl diphosphate reductase, EC 1.17.1.2
   1-Hydroxy-2-methyl-2-butenyl 4-diphosphate + NADH + H+ => H2O + NAD + DMAPP  (cytosol)
   Genes: tfr:BR63_04245

8. (E)-4-hydroxy-3-methylbut-2-en-1-yl diphosphate reductase, EC 1.17.1.2
   NADPH + H+ + 1-Hydroxy-2-methyl-2-butenyl 4-diphosphate => H2O + NADP + Isopentenyldiphosphate  (cytosol)
   Genes: tfr:BR63_04245

9. Hydroxymethylglutaryl-Coa Reductase, EC 1.1.1.88
   2 NAD + CoA + Mevalonic acid <=> 2 NADH + 2 H+ + HMG-CoA  (cytosol)
   Genes: gvg:HMPREF0421_21108